AraGEM2010_copy (LucianaMartins26/DielModels): Ether lipid metabolism
Organism: Arabidopsis thaliana
12 reactions and 10 genes.
The model file names no subsystems; reactions are grouped by the subsystem or pathway that their identifiers have in BiGG, VMH, KEGG or MetaCyc, so a group may be only a fragment of its pathway.

1. short-chain dehydrogenase/reductase family protein (R04360_c_Day)
   NADPH + O-Alkylglycerone phosphate => 1-Alkyl-sn-glycero-3-phosphate + NADP+  (c_Day)
   Genes: AT5G10050

2. phospholipid/glycerol acyltransferase family protein (R04361_c_Day)
   1-Alkyl-sn-glycero-3-phosphate + Acyl-CoA => 2-Acyl-1-alkyl-sn-glycero-3-phosphate + CoA_c  (c_Day)
   Genes: ATS2 [AT4G30580]

3. 1-Alkyl-2-acyl-sn-glycero-3-phosphate phosphohydrolase (R04162_c_Day)
   2-Acyl-1-alkyl-sn-glycero-3-phosphate + H2O_c => 1-Alkyl-2-acylglycerol + Orthophosphate_c  (c_Day)

4. aminoalcoholphosphotransferase (AAPT1) (R06364_c_Day)
   1-Alkyl-2-acylglycerol + CDP-ethanolamine => 1-Alkyl-2-acylglycerophosphoethanolamine + CMP  (c_Day)
   Genes: AAPT1 [AT1G13560]

5. aminoalcoholphosphotransferase (AAPT1) (R07384_c_Day)
   CMP + O-1-Alk-1-enyl-2-acyl-sn-glycero-3-phosphoethanolamine <=> 1-Alkenyl-2-acylglycerol + CDP-ethanolamine  (c_Day)
   Genes: AAPT1 [AT1G13560]

6. phospholipase D alpha 2 / PLD alpha 2 (PLDALPHA2) (PLD2) / choline phosphatase 2 (R07385_c_Day)
   H2O_c + O-1-Alk-1-enyl-2-acyl-sn-glycero-3-phosphoethanolamine => 2-Acyl-1-(1-alkenyl)-sn-glycero-3-phosphate + Ethanolamine  (c_Day)
   Genes: PLDEPSILON [AT1G55180] or PLDBETA1 [AT2G42010] or PLDP2 [AT3G05630] or PLDALPHA1 [AT3G15730] or PLDGAMMA3 [AT4G11840] or PLDGAMMA1 [AT4G11850] or PLDALPHA3 [AT5G25370]

7. short-chain dehydrogenase/reductase family protein (R04360_c_Night)
   NADPH + O-Alkylglycerone phosphate => 1-Alkyl-sn-glycero-3-phosphate + NADP+  (c_Night)
   Genes: AT5G10050

8. phospholipid/glycerol acyltransferase family protein (R04361_c_Night)
   1-Alkyl-sn-glycero-3-phosphate + Acyl-CoA => 2-Acyl-1-alkyl-sn-glycero-3-phosphate + CoA_c  (c_Night)
   Genes: ATS2 [AT4G30580]

9. 1-Alkyl-2-acyl-sn-glycero-3-phosphate phosphohydrolase (R04162_c_Night)
   2-Acyl-1-alkyl-sn-glycero-3-phosphate + H2O_c => 1-Alkyl-2-acylglycerol + Orthophosphate_c  (c_Night)

10. aminoalcoholphosphotransferase (AAPT1) (R06364_c_Night)
   1-Alkyl-2-acylglycerol + CDP-ethanolamine => 1-Alkyl-2-acylglycerophosphoethanolamine + CMP  (c_Night)
   Genes: AAPT1 [AT1G13560]

11. aminoalcoholphosphotransferase (AAPT1) (R07384_c_Night)
   CMP + O-1-Alk-1-enyl-2-acyl-sn-glycero-3-phosphoethanolamine <=> 1-Alkenyl-2-acylglycerol + CDP-ethanolamine  (c_Night)
   Genes: AAPT1 [AT1G13560]

12. phospholipase D alpha 2 / PLD alpha 2 (PLDALPHA2) (PLD2) / choline phosphatase 2 (R07385_c_Night)
   H2O_c + O-1-Alk-1-enyl-2-acyl-sn-glycero-3-phosphoethanolamine => 2-Acyl-1-(1-alkenyl)-sn-glycero-3-phosphate + Ethanolamine  (c_Night)
   Genes: PLDEPSILON [AT1G55180] or PLDBETA1 [AT2G42010] or PLDP2 [AT3G05630] or PLDALPHA1 [AT3G15730] or PLDGAMMA3 [AT4G11840] or PLDGAMMA1 [AT4G11850] or PLDALPHA3 [AT5G25370]

Genes: AT5G10050, ATS2, AAPT1, PLDEPSILON, PLDBETA1, PLDP2, PLDALPHA1, PLDGAMMA3, PLDGAMMA1, PLDALPHA3